Pathway: Quorum sensing - Shigella flexneri 2002017 (serotype Fxv)
KEGG pathway sfe02024
Organism: Shigella flexneri 2002017 (serotype Fxv) (Prokaryotes > Bacteria > Enterobacteria > Shigella)
The steps and any description are KEGG's general ones. This genome's genes are matched to them by orthology.
Class: Cellular Processes > Cellular community - prokaryotes

Interactions and regulation (reference wiring, genes placed by orthology):
  qseC activates qseB and yfhA by phosphorylation.
  qseB induces expression of flhD and flhC.
  yfhK activates yfhA by phosphorylation.
  luxS is linked to R-THMF (relation type not given).
  R-THMF is linked to lsrR (relation type not given).
  lsrR represses expression of lsrA, lsrC, lsrD, lsrF-1, lsrG, lsrK and lsrR.
  sdiA induces expression of gadB/gadA and gadC/SFxv_2752 [gadC].
  crp induces expression of zur.

Genes:
  luxS (SFxv_2978): S-ribosylhomocysteine lyase [K07173; EC 4.4.1.21]
  hfq (SFxv_4716): RNA-binding protein Hfq [K03666]
  trpE (SFxv_1439): Anthranilate synthase component I [K01657; EC 4.1.3.27]
  SFxv_2335: dTDP-rhamnosyl transferase rfbF [K12990; EC 2.4.1.-]
  aroG (SFxv_0606): 3-deoxy-D-arabinoheptulosonate-7-phosphate synthase [K01626; EC 2.5.1.54]
  aroH (SFxv_1710): Phospho-2-dehydro-3-deoxyheptonate aldolase, Trp-sensitive [K01626; EC 2.5.1.54]
  aroF (SFxv_2919): 3-deoxy-D-arabinoheptulosonate-7-phosphate synthase [K01626; EC 2.5.1.54]
  qseC (SFxv_3367): putative Sensor protein [K07645; EC 2.7.13.3]
  qseB (SFxv_3366): Two component transcriptional regulator, winged helix family precursor [K07666]
  yfhK (SFxv_2859): putative Sensor protein [K07711; EC 2.7.13.3]
  yfhA (SFxv_2857): putative 2-component transcriptional regulator [K07715]
  flhD (SFxv_2165): Transcriptional activator flhD [K02403]
  flhC (SFxv_2164): Flagellar transcriptional activator flhC [K02402]
  sdiA (SFxv_2188): Regulatory protein SdiA [K07782]
  gadB (SFxv_1942): Glutamate decarboxylase beta [K01580; EC 4.1.1.15]
  gadA (SFxv_3919): Glutamate decarboxylase alpha [K01580; EC 4.1.1.15]
  gadC (SFxv_1943): putative glutamate/gamma-aminobutyrate antiporter [K20265]
  SFxv_2752: putative amino acid antiporter [K20265]
  lsrC (SFxv_1779): Inner membrane ABC transporter permease protein ydeY [K10556]
  lsrD (SFxv_1780): putative Ribose/xylose/arabinose/galactoside ABC-type transport systems, permease components [K10557]
  lsrA (SFxv_1778): putative ATP-binding component of a transport system [K10558]
  lsrK (SFxv_1776): Carbohydrate kinase, FGGY [K11216; EC 2.7.1.189]
  lsrR (SFxv_1777): putative sorC family transcriptional regulator [K11531]
  lsrF-1 (SFxv_1771): putative DhnA-type fructose-1,6-bisphosphate aldolase-like enzyme [K08321; EC 2.3.1.245]
  lsrG (SFxv_1770): autoinducer-2 (AI-2) modifying protein LsrG [K11530; EC 5.3.1.32]
  ydcV (SFxv_1982): putative transport system permease protein [K02053]
  livK (SFxv_3792): High-affinity leucine-specific transport protein, periplasmic binding protein [K01999]
  livJ (SFxv_3794): High-affinity amino acid transport protein, periplasmic binding protein [K01999]
  livH (SFxv_3791): High-affinity branched-chain amino acid transport protein, membrane component [K01997]
  livM (SFxv_3790): High-affinity branched-chain amino acid transport protein, membrane component [K01998]
  livG (SFxv_3789): High-affinity branched-chain amino acid transport ATP-binding protein livG [K01995]
  livF (SFxv_3788): High-affinity branched-chain amino acid transport ATP-binding protein livF [K01996]
  rcsA (SFxv_2225): Positive regulator for ctr capsule biosynthesis, positive transcription factor [K07781]
  fadD (SFxv_1611): Acyl-CoA synthetase, long-chain-fatty-acid--CoA ligase [K01897; EC 6.2.1.3]
  crp (SFxv_3687): Catabolite gene activator [K10914]
  zur (SFxv_4535): putative zinc uptake regulation protein [K09823]
  ribA (SFxv_1452): GTP cyclohydrolase-2 [K01497; EC 3.5.4.25]
  ribD (SFxv_0391): putative Pyrimidine reductase, riboflavin biosynthesis [K11752; EC 3.5.4.26, 1.1.1.193]
  ydcZ (SFxv_1977): Inner membrane protein ydcZ [K09936]
  oppA (SFxv_1417): Periplasmic oligopeptide binding protein [K15580]
  mppA (SFxv_2064): putative transport periplasmic protein [K15580]
  oppB (SFxv_1418): Oligopeptide transport system permease protein oppB [K15581]
  oppC (SFxv_1419): Oligopeptide transport permease protein [K15582]
  oppD (SFxv_1420): ATP-binding protein of oligopeptide ABC transport system [K15583]
  oppF (SFxv_1421): ATP-binding protein of oligopeptide ABC transport system [K10823]
  ddpC (SFxv_1948): Inner membrane ABC transporter permease protein YddQ [K02034]
  ddpD (SFxv_1949): putative ATP-binding component of a transport system [K02031]
  yidC (SFxv_4086): Inner membrane protein oxaA [K03217]
  secE (SFxv_4421): Preprotein translocase [K03073]
  secG (SFxv_3528): Preprotein translocase IISP family, auxillary membrane component [K03075]
  secY (SFxv_3644): Preprotein translocase subunit secY [K03076]
  yajC (SFxv_0384): membrane protein yajC [K03210]
  secA (SFxv_0100): Preprotein translocase secA subunit [K03070; EC 7.4.2.8]
  ftsY (SFxv_3798): Cell division membrane protein [K03110]
  secB (SFxv_3976): Protein-export protein SecB [K03071]
  ffh (SFxv_2928): GTP-binding export factor binds to signal sequence, GTP and RNA [K03106; EC 3.6.5.4]
